Organism: Mus musculus
Category: Metabolic
Propagated by homology from PW033865

## Reactions among these elements
1. Dihydroxyacetone phosphate + NADH => Glycerol 3-phosphate + NAD; enzyme: Glycerol-3-phosphate dehydrogenase [NAD(+)], cytoplasmic (Gpd1)
2. Stearoyl-CoA + Glycerol 3-phosphate => Coenzyme A + LysoPA(18:0/0:0); enzyme: Glycerol-3-phosphate acyltransferase (Gpam), glycerol-3-phosphate acyltransferase
3. LysoPA(18:0/0:0) + Eicosadienoyl-CoA => Coenzyme A + PA(18:0/20:2(11Z,14Z)); enzyme: 1-Acyl-sn-glycerol-3-phosphate acyltransferase (Agpat2)
4. PA(18:0/20:2(11Z,14Z)) + Water => DG(18:0/20:2(11Z,14Z)/0:0) + Phosphate; enzyme: Phosphatidate phosphatase (Lpin1)
5. DG(18:0/20:2(11Z,14Z)/0:0) + Stearoyl-CoA => TG(18:0/20:2(11Z,14Z)/18:0) + Coenzyme A; enzyme: Diacylglycerol O-acyltransferase

## Proteins
Glycerol-3-phosphate dehydrogenase [NAD(+)], cytoplasmic (Gpd1, P13707); Glycerol-3-phosphate dehydrogenase [NAD(+)], cytoplasmic (Gpd1, Q5DTS5); Glycerol-3-phosphate acyltransferase; 1-acyl-sn-glycerol-3-phosphate acyltransferase

## Genes in the diagram
Gpam, Agpat1, Lpin1, Dgat1

## Metabolites
Coenzyme A; DG(18:0/20:2(11Z,14Z)/0:0); Dihydroxyacetone phosphate; Eicosadienoyl-CoA; Glycerol 3-phosphate; Hydrogen Ion; LysoPA(18:0/0:0); NAD; NADH; PA(18:0/20:2(11Z,14Z)); Phosphate; Stearoyl-CoA; TG(18:0/20:2(11Z,14Z)/18:0); Water

## Description
A triglyceride (TG, triacylglycerol, TAG, or triacylglyceride) is an ester derived from glycerol and three fatty acids. Triglycerides are the main constituents of body fat in humans and other animals, as well as vegetable fat. They are also present in the blood to enable the bidirectional transference of adipose fat and blood glucose from the liver, and are a major component of human skin oils. (Wikipedia) De novo biosynthesis of triglycerides is also known as the phosphatidic acid pathway, and it is mainly associated with the liver and adipose tissue. All membrane-localized enzymes are coloured dark green in the image. First, dihydroxyacetone phosphate (or glycerone phosphate) from glycolysis is used by the cytosolic enzyme glycerol-3-phosphate dehydrogenase [NAD(+)] to synthesize sn-glycerol 3-phosphate. Second, the mitochondrial outer membrane enzyme glycerol-3-phosphate acyltransferase esterifies an acyl-group to the sn-1 position of sn-glycerol 3-phosphate to form 1-acyl-sn-glycerol 3-phosphate (lysophosphatidic acid or LPA). The next three steps are localized to the endoplasmic reticulum membrane. The enzyme 1-acyl-sn-glycerol-3-phosphate acyltransferase converts LPA into phosphatidic acid (1,2-diacyl-sn-glycerol 3-phosphate) by esterifying an acyl-group to the sn-2 position of the glycerol backbone. Next, magnesium-dependent phosphatidate phosphatase catalyzes the conversion of phosphatidic acid into diacylglycerol. Last, the enzyme diacylglycerol O-acyltransferase synthesizes triacylglycerol from diacylglycerol and a fatty acyl-CoA.

Pathway: De Novo Triacylglycerol Biosynthesis TG(18:0/20:2(11Z,14Z)/18:0) (PW141869)